# Purine metabolism - Mycobacterium canettii CIPT 140070008
KEGG pathway mcv00230
Organism: Mycobacterium canettii CIPT 140070008 (Prokaryotes > Bacteria > Actinomycetota > Mycobacterium)
Genes are placed on KEGG's reference pathway by orthology. The organism may not use every step.
Class: Metabolism > Nucleotide metabolism

[De novo purine biosynthesis, PRPP + glutamine => IMP (module M00048, complete in this genome)]
1. 5-Phospho-alpha-D-ribose 1-diphosphate + L-Glutamine => 5-Phosphoribosylamine. 5-Phosphoribosylamine + Diphosphate + L-Glutamate <=> L-Glutamine + 5-Phospho-alpha-D-ribose 1-diphosphate + H2O (R01072, EC 2.4.2.14). Catalysed by amidophosphoribosyltransferase: purF (BN43_20250).
2. 5-Phosphoribosylamine => 5'-Phosphoribosylglycinamide. ATP + 5-Phosphoribosylamine + Glycine <=> ADP + Orthophosphate + 5'-Phosphoribosylglycinamide (R04144, EC 6.3.4.13). Catalysed by phosphoribosylamine---glycine ligase: purD (BN43_20208).
3. 5'-Phosphoribosylglycinamide => 5'-Phosphoribosyl-N-formylglycinamide. 10-Formyltetrahydrofolate + 5'-Phosphoribosylglycinamide <=> Tetrahydrofolate + 5'-Phosphoribosyl-N-formylglycinamide (R04325, EC 2.1.2.2). Catalysed by phosphoribosylglycinamide formyltransferase 1: purN (BN43_20434). Alternatively: Formate + ATP + 5'-Phosphoribosylglycinamide <=> ADP + Orthophosphate + 5'-Phosphoribosyl-N-formylglycinamide (R06974, EC 6.3.1.21). Catalysed by phosphoribosylglycinamide formyltransferase 2: purT (BN43_10422).
4. 5'-Phosphoribosyl-N-formylglycinamide => 2-(Formamido)-N1-(5'-phosphoribosyl)acetamidine. ATP + 5'-Phosphoribosyl-N-formylglycinamide + L-Glutamine + H2O <=> ADP + Orthophosphate + 2-(Formamido)-N1-(5'-phosphoribosyl)acetamidine + L-Glutamate (R04463, EC 6.3.5.3). Catalysed by phosphoribosylformylglycinamidine synthase subunit PurS: BN43_20225; phosphoribosylformylglycinamidine synthase subunit PurQ / glutaminase: purQ (BN43_20226); phosphoribosylformylglycinamidine synthase subunit PurL: purL (BN43_20245).
5. 2-(Formamido)-N1-(5'-phosphoribosyl)acetamidine => Aminoimidazole ribotide. ATP + 2-(Formamido)-N1-(5'-phosphoribosyl)acetamidine <=> ADP + Orthophosphate + Aminoimidazole ribotide (R04208, EC 6.3.3.1). Catalysed by phosphoribosylformylglycinamidine cyclo-ligase: purM (BN43_20251).
6. Aminoimidazole ribotide => 5-Carboxyamino-1-(5-phospho-D-ribosyl)imidazole. ATP + Aminoimidazole ribotide + HCO3- <=> ADP + Orthophosphate + 5-Carboxyamino-1-(5-phospho-D-ribosyl)imidazole (R07404, EC 6.3.4.18). Catalysed by 5-(carboxyamino)imidazole ribonucleotide synthase: purK (BN43_60291).
7. 5-Carboxyamino-1-(5-phospho-D-ribosyl)imidazole <=> 1-(5-Phospho-D-ribosyl)-5-amino-4-imidazolecarboxylate (R07405, EC 5.4.99.18). Catalysed by 5-(carboxyamino)imidazole ribonucleotide mutase: purE (BN43_60290).
8. 1-(5-Phospho-D-ribosyl)-5-amino-4-imidazolecarboxylate <=> 1-(5'-Phosphoribosyl)-5-amino-4-(N-succinocarboxamide)-imidazole. ATP + 1-(5-Phospho-D-ribosyl)-5-amino-4-imidazolecarboxylate + L-Aspartate <=> ADP + Orthophosphate + 1-(5'-Phosphoribosyl)-5-amino-4-(N-succinocarboxamide)-imidazole (R04591, EC 6.3.2.6). Catalysed by phosphoribosylaminoimidazole-succinocarboxamide synthase: purC (BN43_20216).
9. 1-(5'-Phosphoribosyl)-5-amino-4-(N-succinocarboxamide)-imidazole <=> 1-(5'-Phosphoribosyl)-5-amino-4-imidazolecarboxamide. 1-(5'-Phosphoribosyl)-5-amino-4-(N-succinocarboxamide)-imidazole <=> Fumarate + 1-(5'-Phosphoribosyl)-5-amino-4-imidazolecarboxamide (R04559, EC 4.3.2.2). Catalysed by adenylosuccinate lyase: BN43_20213.
10. 1-(5'-Phosphoribosyl)-5-amino-4-imidazolecarboxamide => 1-(5'-Phosphoribosyl)-5-formamido-4-imidazolecarboxamide. 10-Formyltetrahydrofolate + 1-(5'-Phosphoribosyl)-5-amino-4-imidazolecarboxamide <=> Tetrahydrofolate + 1-(5'-Phosphoribosyl)-5-formamido-4-imidazolecarboxamide (R04560, EC 2.1.2.3). Catalysed by phosphoribosylaminoimidazolecarboxamide formyltransferase / IMP cyclohydrolase: purH (BN43_20435).
11. 1-(5'-Phosphoribosyl)-5-formamido-4-imidazolecarboxamide <=> IMP. IMP + H2O <=> 1-(5'-Phosphoribosyl)-5-formamido-4-imidazolecarboxamide (R01127, EC 3.5.4.10). Catalysed by phosphoribosylaminoimidazolecarboxamide formyltransferase / IMP cyclohydrolase: purH.

[Guanine ribonucleotide biosynthesis, IMP => GDP,GTP (module M00050, complete in this genome)]
1. IMP => Xanthosine 5'-phosphate. IMP + NAD+ + H2O <=> Xanthosine 5'-phosphate + NADH + H+ (R01130, EC 1.1.1.205). Catalysed by IMP dehydrogenase: guaB (BN43_70063), guaB (BN43_70064).
2. Xanthosine 5'-phosphate => GMP. ATP + Xanthosine 5'-phosphate + Ammonia <=> AMP + Diphosphate + GMP (R01230, EC 6.3.5.2). Catalysed by GMP synthase (glutamine-hydrolysing): guaA (BN43_70049). Alternatively: ATP + Xanthosine 5'-phosphate + L-Glutamine + H2O <=> AMP + Diphosphate + GMP + L-Glutamate (R01231, EC 6.3.5.2). Catalysed by GMP synthase (glutamine-hydrolysing): guaA.
3. GMP <=> GDP. ATP + GMP <=> ADP + GDP (R00332, EC 2.7.4.8). Catalysed by guanylate kinase: gmk (BN43_30497).
4. GDP <=> GTP. ATP + GDP <=> ADP + GTP (R00330, EC 2.7.4.6). Catalysed by nucleoside-diphosphate kinase: ndkA (BN43_40105).

[Adenine ribonucleotide biosynthesis, IMP => ADP,ATP (module M00049, complete in this genome)]
1. IMP => N6-(1,2-Dicarboxyethyl)-AMP. GTP + IMP + L-Aspartate <=> GDP + Orthophosphate + N6-(1,2-Dicarboxyethyl)-AMP (R01135, EC 6.3.4.4). Catalysed by adenylosuccinate synthase: purA (BN43_10388).
2. N6-(1,2-Dicarboxyethyl)-AMP => AMP. N6-(1,2-Dicarboxyethyl)-AMP <=> Fumarate + AMP (R01083, EC 4.3.2.2). Catalysed by adenylosuccinate lyase: BN43_20213.
3. AMP <=> ADP. ATP + AMP <=> 2 ADP (R00127, EC 2.7.4.3). Catalysed by adenylate kinase: adk (BN43_20175).
4. ADP <=> ATP. ATP + NDP <=> ADP + Nucleoside triphosphate (R00331, EC 2.7.4.6). Catalysed by nucleoside-diphosphate kinase: ndkA.

[Deoxyribonucleotide biosynthesis, ADP/GDP/CDP/UDP => dATP/dGTP/dCTP/dUTP (module M00053, complete in this genome)]
1. ADP => dADP. dADP + Thioredoxin disulfide + H2O <=> Thioredoxin + ADP (R02017, EC 1.17.4.1). Catalysed by ribonucleoside-diphosphate reductase alpha chain: nrdZ (BN43_10622), nrdE (BN43_60034); ribonucleoside-diphosphate reductase beta chain: nrdB (BN43_10262), nrdF (BN43_31144), nrdF (BN43_60031).
2. dADP <=> dATP. ATP + dADP <=> ADP + dATP (R01137, EC 2.7.4.6). Catalysed by nucleoside-diphosphate kinase: ndkA.
3. New starting compound: GDP => dGDP. dGDP + Thioredoxin disulfide + H2O <=> GDP + Thioredoxin (R02019, EC 1.17.4.1). Catalysed by ribonucleoside-diphosphate reductase alpha chain: nrdZ, nrdE; ribonucleoside-diphosphate reductase beta chain: nrdB, nrdF.
4. dGDP <=> dGTP. ATP + dGDP <=> ADP + dGTP (R01857, EC 2.7.4.6). Catalysed by nucleoside-diphosphate kinase: ndkA.
5. New starting compound: CDP => dCDP. dCDP + Thioredoxin disulfide + H2O <=> Thioredoxin + CDP (R02024, EC 1.17.4.1). Catalysed by ribonucleoside-diphosphate reductase alpha chain: nrdZ, nrdE; ribonucleoside-diphosphate reductase beta chain: nrdB, nrdF.
6. dCDP => dCTP. ATP + dCDP <=> ADP + dCTP (R02326, EC 2.7.4.6). Catalysed by nucleoside-diphosphate kinase: ndkA.
7. New starting compound: UDP => dUDP. dUDP + Thioredoxin disulfide + H2O <=> Thioredoxin + UDP (R02018, EC 1.17.4.1). Catalysed by ribonucleoside-diphosphate reductase alpha chain: nrdZ, nrdE; ribonucleoside-diphosphate reductase beta chain: nrdB, nrdF.
8. dUDP => dUTP. ATP + dUDP <=> ADP + dUTP (R02331, EC 2.7.4.6). Catalysed by nucleoside-diphosphate kinase: ndkA.

[Further reactions]
- Adenosine => Inosine. Adenosine + H2O <=> Inosine + Ammonia (R01560, EC 3.5.4.4). Catalysed by adenosine deaminase: add (BN43_60332); purine-nucleoside/S-methyl-5'-thioadenosine phosphorylase / adenosine deaminase: yfiH (BN43_31372).
- Inosine <=> Hypoxanthine. Inosine + Orthophosphate <=> Hypoxanthine + alpha-D-Ribose 1-phosphate (R01863, EC 2.4.2.1). Catalysed by purine-nucleoside phosphorylase: deoD (BN43_60324); purine-nucleoside/S-methyl-5'-thioadenosine phosphorylase / adenosine deaminase: yfiH.
- Guanosine <=> Guanine. Guanosine + Orthophosphate <=> Guanine + alpha-D-Ribose 1-phosphate (R02147, EC 2.4.2.1). Catalysed by purine-nucleoside phosphorylase: deoD; purine-nucleoside/S-methyl-5'-thioadenosine phosphorylase / adenosine deaminase: yfiH.
- D-Ribose 5-phosphate => 5-Phospho-alpha-D-ribose 1-diphosphate. ATP + D-Ribose 5-phosphate <=> AMP + 5-Phospho-alpha-D-ribose 1-diphosphate (R01049, EC 2.7.6.1). Catalysed by ribose-phosphate pyrophosphokinase: prsA (BN43_30044).
- 1-(5'-Phosphoribosyl)-5-amino-4-imidazolecarboxamide <=> 5-Amino-4-imidazolecarboxyamide. 1-(5'-Phosphoribosyl)-5-amino-4-imidazolecarboxamide + Diphosphate <=> 5-Amino-4-imidazolecarboxyamide + 5-Phospho-alpha-D-ribose 1-diphosphate (R04378, EC 2.4.2.7). Catalysed by adenine phosphoribosyltransferase: apt (BN43_40259).
- Hypoxanthine => IMP. IMP + Diphosphate <=> Hypoxanthine + 5-Phospho-alpha-D-ribose 1-diphosphate (R01132, EC 2.4.2.8). Catalysed by hypoxanthine phosphoribosyltransferase: hpt (BN43_90124).
- Adenine <=> Deoxyadenosine. Deoxyadenosine + Orthophosphate <=> Adenine + 2-Deoxy-D-ribose 1-phosphate (R02557, EC 2.4.2.1). Catalysed by purine-nucleoside phosphorylase: deoD.
- dAMP <=> dADP. ATP + dAMP <=> ADP + dADP (R01547, EC 2.7.4.3). Catalysed by adenylate kinase: adk.
- Deoxyadenosine => Deoxyinosine. Deoxyadenosine + H2O <=> Deoxyinosine + Ammonia (R02556, EC 3.5.4.4). Catalysed by adenosine deaminase: add.
- Deoxyinosine <=> Hypoxanthine. Deoxyinosine + Orthophosphate <=> Hypoxanthine + 2-Deoxy-D-ribose 1-phosphate (R02748, EC 2.4.2.1). Catalysed by purine-nucleoside phosphorylase: deoD.
- AMP <=> Adenine. AMP + Diphosphate <=> Adenine + 5-Phospho-alpha-D-ribose 1-diphosphate (R00190, EC 2.4.2.7). Catalysed by adenine phosphoribosyltransferase: apt.
- Inosine => Hypoxanthine. Inosine + H2O <=> Hypoxanthine + D-Ribose (R01770, EC 3.2.2.1). Catalysed by purine nucleosidase: iunH (BN43_70045).
- Adenosine <=> AMP. ATP + Adenosine <=> ADP + AMP (R00185, EC 2.7.1.20). Catalysed by adenosine kinase: adoK (BN43_31435).
- Adenosine => Adenine. Adenosine + H2O <=> Adenine + D-Ribose (R01245, EC 3.2.2.1). Catalysed by purine nucleosidase: iunH.
- Adenosine <=> Adenine. Adenosine + Orthophosphate <=> Adenine + alpha-D-Ribose 1-phosphate (R01561, EC 2.4.2.1). Catalysed by purine-nucleoside phosphorylase: deoD; purine-nucleoside/S-methyl-5'-thioadenosine phosphorylase / adenosine deaminase: yfiH.
- Xanthine => Xanthosine 5'-phosphate. Xanthosine 5'-phosphate + Diphosphate <=> Xanthine + 5-Phospho-alpha-D-ribose 1-diphosphate (R02142, EC 2.4.2.8). Catalysed by hypoxanthine phosphoribosyltransferase: hpt.
- Xanthosine => Xanthine. Xanthosine + H2O <=> Xanthine + D-Ribose (R02143, EC 3.2.2.1). Catalysed by purine nucleosidase: iunH.
- Xanthosine <=> Xanthine. Xanthosine + Orthophosphate <=> Xanthine + alpha-D-Ribose 1-phosphate (R02297, EC 2.4.2.1). Catalysed by purine-nucleoside phosphorylase: deoD.
- Urea => HCO3- + Ammonia. Urea + 2 H2O <=> HCO3- + 2 Ammonia (R13420, EC 3.5.1.5). Catalysed by urease subunit alpha: ureC (BN43_30990); urease subunit beta: ureB (BN43_30989); urease subunit gamma: ureA (BN43_30988).
- ADP => P1,P4-Bis(5'-adenosyl)tetraphosphate. ADP + ATP <=> Orthophosphate + P1,P4-Bis(5'-adenosyl)tetraphosphate (R00126, EC 2.7.7.53). Catalysed by ATP adenylyltransferase: BN43_40290.
- ATP => AMP. ATP + H2O <=> AMP + Diphosphate (R00087, EC 3.6.1.9). Catalysed by nucleoside triphosphate diphosphatase: BN43_30049.
- ATP => 3',5'-Cyclic AMP. ATP <=> 3',5'-Cyclic AMP + Diphosphate (R00089, EC 4.6.1.1). Catalysed by adenylate cyclase: BN43_30340, cya (BN43_30741), BN43_90146.
- 3',5'-Cyclic AMP => AMP. 3',5'-Cyclic AMP + H2O <=> AMP (R00191, EC 3.1.4.53). Catalysed by 3',5'-cyclic-AMP phosphodiesterase: BN43_20247.
- GMP => IMP. IMP + Ammonia + NADP+ <=> GMP + NADPH + H+ (R01134, EC 1.7.1.7). Catalysed by GMP reductase: guaB (BN43_30983).
- Guanosine => Guanine. Guanosine + H2O <=> Guanine + D-Ribose (R01677, EC 3.2.2.1). Catalysed by purine nucleosidase: iunH.
- Guanine => GMP. GMP + Diphosphate <=> Guanine + 5-Phospho-alpha-D-ribose 1-diphosphate (R01229, EC 2.4.2.8). Catalysed by hypoxanthine phosphoribosyltransferase: hpt.
- dGTP => dGMP. dGTP + H2O <=> dGMP + Diphosphate (R01855, EC 3.6.1.-). Catalysed by XTP/dITP diphosphohydrolase: BN43_30440.
- dGMP <=> dGDP. ATP + dGMP <=> ADP + dGDP (R02090, EC 2.7.4.8). Catalysed by guanylate kinase: gmk.
- N6-Succino-2-amino-2'-deoxyadenylate => dZMP. N6-Succino-2-amino-2'-deoxyadenylate <=> dZMP + Fumarate (R12851, EC 4.3.2.2). Catalysed by adenylosuccinate lyase: BN43_20213.
- dZMP => dZDP. dZMP + ATP <=> dZDP + ADP (R12852, EC 2.7.4.8). Catalysed by guanylate kinase: gmk.
- dZDP => dZTP. dZDP + ATP <=> dZTP + ADP (R12853, EC 2.7.4.6). Catalysed by nucleoside-diphosphate kinase: ndkA.
- Deoxyguanosine <=> Guanine. Deoxyguanosine + Orthophosphate <=> Guanine + 2-Deoxy-D-ribose 1-phosphate (R01969, EC 2.4.2.1). Catalysed by purine-nucleoside phosphorylase: deoD.
- dGTP => Deoxyguanosine. dGTP + H2O <=> Deoxyguanosine + Triphosphate (R01856, EC 3.1.5.1). Catalysed by dGTPase: dgt (BN43_31608).
- GTP => GMP. GTP + H2O <=> GMP + Diphosphate (R00426, EC 3.6.1.9). Catalysed by nucleoside triphosphate diphosphatase: BN43_30049.
- GTP => Guanosine 3'-diphosphate 5'-triphosphate. ATP + GTP <=> AMP + Guanosine 3'-diphosphate 5'-triphosphate (R00429, EC 2.7.6.5). Catalysed by GTP diphosphokinase / guanosine-3',5'-bis(diphosphate) 3'-diphosphatase: relA (BN43_40258).
- Guanosine 3'-diphosphate 5'-triphosphate <=> Guanosine 3',5'-bis(diphosphate). Guanosine 3'-diphosphate 5'-triphosphate + H2O <=> Guanosine 3',5'-bis(diphosphate) + Orthophosphate (R03409, EC 3.6.1.11, 3.6.1.40). Catalysed by exopolyphosphatase / guanosine-5'-triphosphate,3'-diphosphate pyrophosphatase: BN43_10539, BN43_30054.
- Guanosine 3',5'-bis(diphosphate) <=> GDP. Guanosine 3',5'-bis(diphosphate) + H2O <=> GDP + Diphosphate (R00336, EC 3.1.7.2). Catalysed by GTP diphosphokinase / guanosine-3',5'-bis(diphosphate) 3'-diphosphatase: relA.
- GTP => 3',5'-Cyclic GMP. GTP <=> 3',5'-Cyclic GMP + Diphosphate (R00434, EC 4.6.1.1). Catalysed by adenylate cyclase: BN43_30340, cya, BN43_90146.
- IDP <=> ITP. ATP + IDP <=> ADP + ITP (R00722, EC 2.7.4.6). Catalysed by nucleoside-diphosphate kinase: ndkA.
- ITP => IMP. ITP + H2O <=> IMP + Diphosphate (R00720, EC 3.6.1.66). Catalysed by XTP/dITP diphosphohydrolase: BN43_30440; nucleoside triphosphate diphosphatase: BN43_30049.
- alpha-D-Ribose 1-phosphate <=> D-Ribose 5-phosphate (R01057, EC 5.4.2.2). Catalysed by phosphoglucomutase: pgm (BN43_60057).
- XTP => Xanthosine 5'-phosphate. XTP + H2O <=> Xanthosine 5'-phosphate + Diphosphate (R02720, EC 3.6.1.66). Catalysed by XTP/dITP diphosphohydrolase: BN43_30440.
- dIDP <=> dITP. ATP + dIDP <=> ADP + dITP (R03530, EC 2.7.4.6). Catalysed by nucleoside-diphosphate kinase: ndkA.
- dITP => 2'-Deoxyinosine 5'-phosphate. dITP + H2O <=> 2'-Deoxyinosine 5'-phosphate + Diphosphate (R03531, EC 3.6.1.66). Catalysed by XTP/dITP diphosphohydrolase: BN43_30440.
- Sulfate => Adenylyl sulfate. ATP + Sulfate <=> Diphosphate + Adenylyl sulfate (R00529, EC 2.7.7.4). Catalysed by bifunctional enzyme CysN/CysC: BN43_30366; sulfate adenylyltransferase subunit 2: cysD (BN43_30365).
- Adenylyl sulfate => 3'-Phosphoadenylyl sulfate. ATP + Adenylyl sulfate <=> ADP + 3'-Phosphoadenylyl sulfate (R00509, EC 2.7.1.25). Catalysed by bifunctional enzyme CysN/CysC: BN43_30366.
- Adenylyl sulfate => P1,P4-Bis(5'-adenosyl)tetraphosphate. Adenylyl sulfate + ATP <=> Sulfate + P1,P4-Bis(5'-adenosyl)tetraphosphate (R01618, EC 2.7.7.53). Catalysed by ATP adenylyltransferase: BN43_40290.

[Modules complete in this genome]
- De novo purine biosynthesis, PRPP + glutamine => IMP (M00048)
- Adenine ribonucleotide biosynthesis, IMP => ADP,ATP (M00049)
- Guanine ribonucleotide biosynthesis, IMP => GDP,GTP (M00050)
- Deoxyribonucleotide biosynthesis, ADP/GDP/CDP/UDP => dATP/dGTP/dCTP/dUTP (M00053)
- PRPP biosynthesis, ribose-5P => PRPP (M00005)
